One subsystem of AGORA2 Streptococcus mutans SA41, a genome-scale metabolic model of Streptococcus mutans SA41, version 2.01: 3 reactions and 4 genes.

- CO2 + glycolaldehyde -> H+ + 3-hydroxypyruvate in the cytosol. Glycoaldehyde:CO2 ligase (EC 4.1.1.40), encoded by SMU104_RS08650.
- ATP + D-glycerate -> D-Glycerate 2-phosphate + ADP + H+ in the cytosol. Glycerate Kinase (EC 2.7.1.165, 2.7.1.31), encoded by SMU104_RS06300.
- 2-phosphonatoglycolate(3-) + H2O -> glycolate + phosphate in the cytosol. Phosphoglycolate Phosphatase (EC 3.1.3.18), encoded by WP_002267444.1 or SMU104_RS01690.

Genes: SMU104_RS08650, SMU104_RS06300, WP_002267444.1, SMU104_RS01690

Subsystem: Glyoxylate and dicarboxylate metabolism